AGORA 1.03 Prevotella shahii JCM 12083: Terpenoid backbone biosynthesis
Organism: Prevotella shahii JCM 12083
11 reactions and 11 genes.

reaction | equation | compartment | EC | gene rule | PMID
DXPS: 1-deoxy-D-xylulose 5-phosphate synthase | Glyceraldehyde 3-phosphate + H+ + pyruvate => CO2 + 1-deoxy-D-xylulose 5-phosphate | cytosol | 2.2.1.7 | g.242275.CDS.2347 or g.242275.CDS.2111 or g.242275.CDS.2492 | -
DXPRIr: 1-deoxy-D-xylulose reductoisomerase, reversible | 1-deoxy-D-xylulose 5-phosphate + H+ + NADPH <=> 2-C-methyl-D-erythritol 4-phosphate + NADP+ | cytosol | - | g.242275.CDS.190 | -
MEPCT: 2-C-methyl-D-erythritol 4-phosphate cytidylyltransferase | 2-C-methyl-D-erythritol 4-phosphate + CTP + H+ => 4-(cytidine 5-diphospho)-2-C-methyl-D-erythritol + Diphosphate | cytosol | 2.7.7.60 | g.242275.CDS.656 or g.242275.CDS.816 or g.242275.CDS.808 | -
CDPMEK: 4-(cytidine 5-diphospho)-2-C-methyl-D-erythritol kinase | 4-(cytidine 5-diphospho)-2-C-methyl-D-erythritol + ATP => 2-phospho-4-(cytidine 5-diphospho)-2-C-methyl-D-erythritol + ADP + H+ | cytosol | 2.7.1.148 | g.242275.CDS.3352 | -
MECDPS: 2-C-methyl-D-erythritol 2,4-cyclodiphosphate synthase | 2-phospho-4-(cytidine 5-diphospho)-2-C-methyl-D-erythritol => 2-C-methyl-D-erythritol 2,4-cyclodiphosphate + CMP | cytosol | 4.6.1.12 | g.242275.CDS.2854 | -
MECDPDH2: 2C-methyl-D-erythritol 2,4 cyclodiphosphate dehydratase | 2-C-methyl-D-erythritol 2,4-cyclodiphosphate + NADH => 1-hydroxy-2-methyl-2-(E)-butenyl 4-diphosphate + H2O + NAD+ | cytosol | - | g.242275.CDS.1361 | -
DMPPS: 1-hydroxy-2-methyl-2-(E)-butenyl 4-diphosphate reductase (dmpp) | 1-hydroxy-2-methyl-2-(E)-butenyl 4-diphosphate + H+ + NADH => Dimethylallyl diphosphate + H2O + NAD+ | cytosol | 1.17.1.2 | g.242275.CDS.619 | -
DMPPS2r: 4-hydroxy-3-methylbut-2-enyl diphosphate reductase (NADP), reversible | 1-hydroxy-2-methyl-2-(E)-butenyl 4-diphosphate + H+ + NADPH <=> Dimethylallyl diphosphate + H2O + NADP+ | cytosol | - | g.242275.CDS.619 | -
IPDPS: 1-hydroxy-2-methyl-2-(E)-butenyl 4-diphosphate reductase (ipdp) | 1-hydroxy-2-methyl-2-(E)-butenyl 4-diphosphate + H+ + NADH => H2O + Isopentenyl diphosphate + NAD+ | cytosol | 1.17.1.2 | g.242275.CDS.619 | -
PREN: prenyl transferase | Farnesyl diphosphate + 4 Isopentenyl diphosphate => all-trans-Heptaprenyl diphosphate + 4 Diphosphate | cytosol | - | - | -
IPDPS2: isopentenyl-diphosphateNAD(P)+ oxidoreductase | 1-hydroxy-2-methyl-2-(E)-butenyl 4-diphosphate + H+ + NADPH => H2O + Isopentenyl diphosphate + NADP+ | cytosol | - | g.242275.CDS.619 | -

Genes: g.242275.CDS.3352, g.242275.CDS.619, g.242275.CDS.190, g.242275.CDS.2347, g.242275.CDS.2111, g.242275.CDS.2492, g.242275.CDS.1361, g.242275.CDS.2854, g.242275.CDS.656, g.242275.CDS.816, g.242275.CDS.808